Gut microbiome atlas model msp_0438: alpha-Linolenic acid metabolism
Organism: Bacteroides sp. UBA7116 & UBA7052 (metagenomic species pangenome msp_0438)
3 reactions.
The model file names no subsystems; reactions are grouped by the subsystem or pathway that their identifiers have in BiGG, VMH, KEGG or MetaCyc, so a group may be only a fragment of its pathway.

reaction | equation | compartment | EC | gene rule | PMID
rxn07679 | H2O + trans-2-Enoyl-OPC8-CoA → 3-Hydroxy-OPC8-CoA | cytosol | 4.2.1.17, 4.2.1.74 | - | -
rxn07683 | H2O + trans-2-Enoyl-OPC6-CoA → 3-Hydroxy-OPC6-CoA | cytosol | 4.2.1.17, 4.2.1.74 | - | -
rxn07687 | H2O + trans-2-Enoyl-OPC4-CoA → 3-Hydroxy-OPC4-CoA | cytosol | 4.2.1.17, 4.2.1.74 | - | -